KBase model GCF_000190435.1: Nitrogen metabolism
Organism: Sphaerochaeta globosa str. Buddy
4 reactions and 2 genes.
The model file names no subsystems; reactions are grouped by the subsystem or pathway that their identifiers have in BiGG, VMH, KEGG or MetaCyc, so a group may be only a fragment of its pathway.

1. ammonium-hydroxide:NADP+ oxidoreductase (rxn00568_c0), EC 1.6.6.-, 1.7.1.15, 1.7.1.4
   3 NADH + 5 H+ + Nitrite => 2 H2O + 3 NAD + NH3  (cytosol)
   Genes: SPIBUDDY_RS00560 or SPIBUDDY_RS00555

2. Nitrite reductase (NAD(P)H) (rxn00569_c0), EC 1.7.1.4
   3 NADPH + 5 H+ + Nitrite => 2 H2O + 3 NADP + NH3  (cytosol)
   Genes: SPIBUDDY_RS00560 or SPIBUDDY_RS00555

3. carbonate hydro-lyase (carbon-dioxide-forming) (rxn00102_c0), EC 4.2.1.1
   H2O + CO2 => H+ + H2CO3  (cytosol)

4. nitric oxide, NADPH2:oxygen oxidoreductase (rxn03991_c0), EC 1.14.12.17
   NADPH + 2 O2 + 2 NO => NADP + H+ + 2 Nitrate  (cytosol)

Genes: SPIBUDDY_RS00560, SPIBUDDY_RS00555